312175.13 (emmamglass/PATHGENN): Phenylalanine metabolism
Organism: Leptospira interrogans serovar Bataviae
17 reactions and 28 genes.
The model file names no subsystems; reactions are grouped by the subsystem or pathway that their identifiers have in BiGG, VMH, KEGG or MetaCyc, so a group may be only a fragment of its pathway.
Gene identifiers with a prefix, such as hyj:FHG12_12845, appear to be sequence matches in KEGG and can belong to other species.

reaction | equation | compartment | EC | gene rule | PMID
rxn33688_c: Caffeoyl-CoA O-methyltransferase | Caffeoyl-CoA + S-Adenosyl-L-methionine <=> Feruloyl-CoA + S-Adenosyl-homocysteine + H+ | cytosol | 2.1.1.104 | hyj:FHG12_12845 or npu:Npun_R3683 | -
rxn32389_c: 2-phenylacetamide amidohydrolase | 2-Phenylacetamide + H2O + H+ <=> PACT + NH3 | cytosol | 3.5.1.4 | lil:LA_1333 or fbt:D770_25305 or lagg:B0E33_10030 | -
rxn30045_c: Phenylacetate-Coa Ligase | ATP + CoA + PACT => PPi + AMP + 2 H+ + Phenylacetyl-CoA | cytosol | 6.2.1.30 | dwd:DSCW_47150 | -
rxn04999_c: phenylacetyl-CoA:quinone oxidoreductase | 2 Chinone + Phenylacetyl-CoA + H2O <=> Phenylglyoxylyl-CoA + 2 Quinol | cytosol | 1.17.5.1 | tak:Tharo_1296 | -
rxn05047_c: phenylglyoxylyl-CoA hydrolase | H2O + Phenylglyoxylyl-CoA => Benzoylformate + CoA + H+ | cytosol | 3.1.2.25 | tak:Tharo_1296 | -
rxn16679_c: Phenylacetyl-Coa:Oxygen Oxidoreductase (1,2-Epoxidizing) | NADPH + O2 + H+ + Phenylacetyl-CoA => H2O + NADP + 2-(1,2-Epoxy-1,2-dihydrophenyl)acetyl-CoA | cytosol | 1.14.13.149 | bagr:BA6348_06555 or fse:DI487_07280 | -
rxn16681_c: R09840 | H2O + Phenylacetyl-CoA => 2-phenylacetate + CoA + H+ | cytosol | 3.1.2.- | cct:CC1_05430 | -
rxn37816_c: 2,3-Dehydroadipyl-Coa Hydratase | (3S)-3-Hydroxyadipyl-CoA <=> 5-Carboxy-2-pentenoyl-CoA + H2O | cytosol | 4.2.1.17 | lil:LA_1032 or lie:LIF_A2699 or lis:LIL_10573 | -
rxn38535_c: 3-oxo-5,6-dehydrosuberyl-CoA thiolase | (5Z)-7-carboxy-3-oxohept-5-enoyl-CoA + CoA <=> Acetyl-CoA + 5-Carboxy-2-pentenoyl-CoA | cytosol | 2.3.1.16 | aalg:AREALGSMS7_02917 or lie:LIF_A0748 | -
rxn00598_c: Succinyl-CoA:acetyl-CoA C-acyltransferase | Acetyl-CoA + Succinyl-CoA <=> 3-Oxoadipyl-CoA + CoA | cytosol | 2.3.1.-, 2.3.1.16, 2.3.1.174 | lil:LA_4114 or lis:LIL_11435 | -
rxn04598_c: trans-Cinnamate,NADH:oxygen oxidoreductase (2,3-hydroxylating) | (E)-Cinnamate + NADH + O2 + H+ => cis-3-(3-Carboxyethenyl)-3,5-cyclohexadiene-1,2-diol + NAD | cytosol | 1.14.12.19 | lil:LA_3561 | -
rxn16678_c: 2-(1,2-Epoxy-1,2-Dihydrophenyl)Acetyl-Coa Isomerase | 2-Oxepin-2(3H)-ylideneacetyl-CoA => 2-(1,2-Epoxy-1,2-dihydrophenyl)acetyl-CoA | cytosol | 5.3.3.18 | aalg:AREALGSMS7_02917 or lie:LIF_A0748 | -
rxn38254_c: Phenylalanine Transaminase | L-Glutamate + Phenylpyruvate <=> 2-Oxoglutarate + L-Phenylalanine | cytosol | 2.6.1.1, 2.6.1.5, 2.6.1.57 | lis:LIL_11915 or lis:LIL_11112 or kst:KSMBR1_2855 or lmay:DPV73_15890 or pho:PH0771 or pmut:DPM13_18890 | -
rxn19157_c: Aminephen-Rxn.P | Phenethylamine + H2O + O2 => alpha-Tolualdehyde + NH3 + H2O2 | cytosol | 1.4.3.21, 1.4.3.4, 1.4.3.6 | grs:C7S20_17155 or cthe:Chro_2389 | -
rxn01610_c: Phenylpropanoate:NAD+ delta2-oxidoreductase | NADH + H+ + (E)-Cinnamate <=> Phenylpropanoate + NAD | cytosol | 1.3.1.31 | cbei:LF65_02094 | -
rxn04597_c: 3-phenylpropanoate,NADH:oxygen oxidoreductase (2,3-hydroxylating) | Phenylpropanoate + NADH + O2 + H+ => cis-3-(3-carboxyethyl)-3,5-cyclohexadiene-1,2-diol + NAD | cytosol | 1.14.12.19 | lil:LA_3561 | -
rxn01037_c: N-Benzoylglycine amidohydrolase | Hippurate + H2O <=> Glycine + Benzoate | cytosol | 3.5.1.32 | ngg:RG540_CH38170 | -

Genes: hyj:FHG12_12845, npu:Npun_R3683, tak:Tharo_1296, lil:LA_1333, fbt:D770_25305, lagg:B0E33_10030, lil:LA_1032, lie:LIF_A2699, lis:LIL_10573, lil:LA_4114, lis:LIL_11435, lil:LA_3561, aalg:AREALGSMS7_02917, lie:LIF_A0748, lis:LIL_11915, lis:LIL_11112, kst:KSMBR1_2855, lmay:DPV73_15890, pho:PH0771, pmut:DPM13_18890, grs:C7S20_17155, cthe:Chro_2389, bagr:BA6348_06555, fse:DI487_07280, dwd:DSCW_47150, cbei:LF65_02094, ngg:RG540_CH38170, cct:CC1_05430